EMBL GEMs Rhodococcus hoagii 103S: Folate Metabolism
Organism: Rhodococcus hoagii 103S
16 reactions and 12 genes.
The model file names no subsystems; reactions are grouped by the subsystem or pathway that their identifiers have in BiGG, VMH, KEGG or MetaCyc, so a group may be only a fragment of its pathway.

- Glycolaldehyde + H2O + NAD+ -> Glycolate + 2 H+ + NADH in the cytosol. Glycolaldehyde dehydrogenase (EC 1.2.1.21), encoded by WP_005518334.1 or WP_013416951.1.
- ATP + 2 Amino 4 hydroxy 6 hydroxymethyl 7 8 dihydropteridine -> AMP + H+ + 2 Amino 4 hydroxy 6 hydroxymethyl 7 8 dihydropteridine diphosphate in the cytosol. 2-amino-4-hydroxy-6-hydroxymethyldihydropteridine diphosphokinase, encoded by WP_013414781.1.
- 4-Aminobenzoate + 2 Amino 4 hydroxy 6 hydroxymethyl 7 8 dihydropteridine diphosphate -> Dihydropteroate + Diphosphate in the cytosol. Dihydropteroate synthase (EC 2.5.1.15), encoded by WP_005515747.1 or WP_064076058.1.
- 7,8-Dihydrofolate + NADP+ <-> NADPH + Folate in the cytosol. Dihydrofolate reductase, no gene assigned.
- NADPH + Folate -> 7,8-Dihydrofolate + NADP+ in the cytosol. Folate reductase (EC 1.5.1.3), encoded by WP_013415145.1.
- 5-Formyltetrahydrofolate + H+ -> H2O + 5,10-Methenyltetrahydrofolate in the cytosol. Aminomethyltransferase (EC 2.1.2.10), encoded by WP_013416401.1.
- H2O + 5,10-Methenyltetrahydrofolate <-> 10-Formyltetrahydrofolate + H+ in the cytosol. Methenyltetrahydrofolate cyclohydrolase (EC 3.5.4.9), encoded by WP_005518547.1.
- 10-Formyltetrahydrofolate + H2O -> Formate + H+ + 5,6,7,8-Tetrahydrofolate in the cytosol. Formyltetrahydrofolate deformylase (EC 3.5.1.10), encoded by WP_005518020.1.
- Glycine + NAD+ + 5,6,7,8-Tetrahydrofolate -> CO2 + 5,10-Methylenetetrahydrofolate + NADH + Ammonium in the cytosol. Glycine Cleavage System (EC 2.1.2.10), encoded by WP_005513083.1.
- 5,10-Methylenetetrahydrofolate + NADP+ <-> 5,10-Methenyltetrahydrofolate + NADPH in the cytosol. Methylenetetrahydrofolate dehydrogenase (NADP) (EC 1.5.1.5), encoded by WP_005518547.1.
- H2O + 5,10-Methenyltetrahydrofolate -> 5-Formyltetrahydrofolate + H+ in the cytosol. Tetrahydrofolate aminomethyltransferase (EC 2.1.2.10), no gene assigned.
- 5-Formyltetrahydrofolate + ATP -> ADP + 5,10-Methenyltetrahydrofolate + Phosphate in the cytosol. 5 formethyltetrahydrofolate cyclo ligase (EC 6.3.3.2), encoded by WP_013415196.1.
- 5,10-Methylenetetrahydrofolate + NAD+ -> 5,10-Methenyltetrahydrofolate + NADH in the cytosol. Methylenetetrahydrofolate dehydrogenase  NAD (EC 1.5.1.15), encoded by WP_005518547.1.
- 2 H+ + 5,10-Methylenetetrahydrofolate + NADH -> 5-Methyltetrahydrofolate + NAD+ in the cytosol. 5,10-methylenetetrahydrofolate reductase (NADH) (EC 1.5.1.20), encoded by WP_005512515.1.
- H+ + 5,10-Methylenetetrahydrofolate + NADH -> 5-Methyltetrahydrofolate + NAD+ in the cytosol. 5,10-methylenetetrahydrofolate reductase (NADH) (EC 1.5.1.20), encoded by WP_005512515.1.
- 2 H+ + 5,10-Methylenetetrahydrofolate + NADPH -> 5-Methyltetrahydrofolate + NADP+ in the cytosol. 5 10 methylenetetrahydrofolatereductase  NADPH (EC 1.5.1.20), encoded by WP_005512515.1.

Genes: WP_005515747.1, WP_064076058.1, WP_013415145.1, WP_013416401.1, WP_013415196.1, WP_005518020.1, WP_005518334.1, WP_013416951.1, WP_005513083.1, WP_013414781.1, WP_005518547.1, WP_005512515.1